A KEGG organism pathway
Organism: Capnocytophaga sp. oral taxon 323 (Prokaryotes > Bacteria > Bacteroidota > Capnocytophaga)
Genes are placed on KEGG's reference pathway by orthology. The organism may not use every step.

[Reactions]
L-Aspartate => L-Asparagine. ATP + L-Aspartate + Ammonia <=> AMP + Diphosphate + L-Asparagine (R00483, EC 6.3.1.1). Catalysed by aspartate--ammonia ligase: AM608_01005.
L-Asparagine => L-Aspartate. L-Asparagine + H2O <=> L-Aspartate + Ammonia (R00485, EC 3.5.1.1). Catalysed by L-asparaginase: ansB (AM608_00430), AM608_04890.
Dhurrin => (S)-4-Hydroxymandelonitrile. Dhurrin + H2O <=> (S)-4-Hydroxymandelonitrile + beta-D-Glucose (R10035, EC 3.2.1.21). Catalysed by beta-glucosidase: AM608_05750, AM608_08690, AM608_09525.
Glycine <=> L-Serine. 5,10-Methylenetetrahydrofolate + Glycine + H2O <=> Tetrahydrofolate + L-Serine (R00945, EC 2.1.2.1). Catalysed by glycine hydroxymethyltransferase: glyA (AM608_00485).
Prunasin => Mandelonitrile. Prunasin + H2O <=> Mandelonitrile + D-Glucose (R02558, EC 3.2.1.21). Catalysed by beta-glucosidase: AM608_05750, AM608_08690, AM608_09525.
Amygdalin => Prunasin. Prunasin + D-Glucose <=> Amygdalin + H2O (R02985, EC 3.2.1.21). Catalysed by beta-glucosidase: AM608_05750, AM608_08690, AM608_09525.
Lotaustralin => (2R)-2-Hydroxy-2-methylbutanenitrile. Lotaustralin + H2O <=> (2R)-2-Hydroxy-2-methylbutanenitrile + beta-D-Glucose (R10039, EC 3.2.1.21). Catalysed by beta-glucosidase: AM608_05750, AM608_08690, AM608_09525.
Linamarin => Acetone cyanohydrin. Linamarin + H2O <=> Acetone cyanohydrin + beta-D-Glucose (R10040, EC 3.2.1.21). Catalysed by beta-glucosidase: AM608_05750, AM608_08690, AM608_09525.

Name of this pathway: Cyanoamino acid metabolism - Capnocytophaga sp. oral taxon 323
KEGG pathway col00460
Class: Metabolism > Metabolism of other amino acids
